Gut microbiome atlas model msp_1125: Steroid hormone biosynthesis
Organism: Eggerthella sp. CAG:368 (metagenomic species pangenome msp_1125)
4 reactions.
The model file names no subsystems; reactions are grouped by the subsystem or pathway that their identifiers have in BiGG, VMH, KEGG or MetaCyc, so a group may be only a fragment of its pathway.

reaction | equation | compartment | EC | gene rule | PMID
Cortolone:NAD+ oxidoreductase | NADH + H+ + Urocortisone => NAD + Cortolone | cytosol | 1.1.1.53 | - | -
Cortol:NAD+ oxidoreductase | NADH + H+ + Urocortisol => NAD + Cortol | cytosol | 1.1.1.53 | - | -
3alpha,20alpha,21-Trihydroxy-5beta-pregnane-11-one:NAD+ | NADH + H+ + 5beta-Pregnane-3alpha,21-diol-11,20-dione => NAD + 3alpha,20alpha,21-Trihydroxy-5beta-pregnane-11-one | cytosol | 1.1.1.53 | - | -
Pregnanediol:NAD+ oxidoreductase | NADH + H+ + 3alpha-Hydroxy-5beta-pregnane-20-one => NAD + Diol | cytosol | 1.1.1.53 | - | -